# Phospholipid Biosynthesis CL(16:1(9Z)/14:0/19:0cycw7/19:0cycw7) (SMP0121757, PW123065)

Organism: Pseudomonas aeruginosa
Category: Metabolite Pathway / Metabolic
Propagated by homology from SMP0001446

## Summary
Phospholipids are membrane components in P. aeruginosa. All phospholipids contain sn-glycerol-3-phosphate esterified with fatty acids at the sn-1 and sn-2 positions. The reaction starts from a glycerone phosphate (dihydroxyacetone phosphate) produced in glycolysis. The glycerone phosphate is transformed into an sn-glycerol 3-phosphate (glycerol 3 phosphate) by NADPH-driven glycerol-3-phosphate dehydrogenase. sn-Glycerol 3-phosphate is transformed to a 1-acyl-sn-glycerol 3-phosphate (lysophosphatidic acid). This can be achieved by an sn-glycerol-3-phosphate acyltransferase that interacts either with a long-chain acyl-CoA or with an acyl-[acp]. The 1-acyl-sn-glycerol 3-phosphate is transformed into a 1,2-diacyl-sn-glycerol 3-phosphate (phosphatidic acid) through a 1-acylglycerol-3-phosphate O-acyltransferase. This compound is then converted into a CPD-diacylglycerol through a CTP phosphatidate cytididyltransferase. CPD-diacylglycerol can be transformed either into an L-1-phosphatidylserine or an L-1-phosphatidylglycerol-phosphate through a phosphatidylserine synthase or a phosphatidylglycerophosphate synthase, respectively. The L-1-phosphatidylserine transforms into L-1-phosphatidylethanolamine through a phosphatidylserine decarboxylase. On the other hand, L-1-phosphatidylglycerol-phosphate gets transformed into an L-1-phosphatidyl-glycerol through a phosphatidylglycerophosphatase. These 2 products combine to produce a cardiolipin and an ethanolamine. The L-1 phosphatidyl-glycerol can also interact with cardiolipin synthase resulting in a glycerol and a cardiolipin.

## Reactions
1. Dihydroxyacetone phosphate + Hydrogen Ion + NADPH => NADP + Glycerol 3-phosphate; catalyst: glycerol-3-phosphate dehydrogenase (aerobic); EC 1.1.1.94
2. Palmitoleyl-CoA + Glycerol 3-phosphate => Coenzyme A + LPA(16:1(9Z)/0:0); catalyst: Glycerol-3-phosphate acyltransferase (plsB)
3. LPA(16:1(9Z)/0:0) + acyl-[acp] => a holo-[acyl-carrier protein] + PA(16:1(9Z)/14:0); EC 2.3.1.51
4. Cytidine triphosphate + Hydrogen Ion + PA(16:1(9Z)/14:0) => CDP-DG(16:1(9Z)/14:0) + Pyrophosphate
5. L-Serine + CDP-DG(16:1(9Z)/14:0) => Cytidine monophosphate + Hydrogen Ion + PS(16:1(9Z)/14:0)
6. Hydrogen Ion + PS(16:1(9Z)/14:0) => PE(16:1(9Z)/14:0) + Carbon dioxide; catalyst: Phosphatidylserine decarboxylase proenzyme (psd)
7. LPA(16:1(9Z)/0:0) + Tetradecanoyl-CoA => Coenzyme A + PA(16:1(9Z)/14:0)
8. acyl-[acp] + Glycerol 3-phosphate => a holo-[acyl-carrier protein] + LPA(16:1(9Z)/0:0); catalyst: Glycerol-3-phosphate acyltransferase (plsB); EC 2.3.1.15
9. CDP-DG(19:0cycw7/19:0cycw7) + Glycerol 3-phosphate => Cytidine monophosphate + Hydrogen Ion + PGP(19:0cycw7/19:0cycw7); EC 2.7.8.5
10. Water + PGP(19:0cycw7/19:0cycw7) => PG(19:0cycw7/19:0cycw7) + Phosphate; catalyst: phosphatidylglycerophosphatase
11. PG(19:0cycw7/19:0cycw7) + PG(16:1(9Z)/14:0) => CL(16:1(9Z)/14:0/19:0cycw7/19:0cycw7) + Glycerol; catalyst: cardiolipin synthase (clsA); EC 2.7.8.-
12. PE(16:1(9Z)/14:0) + PG(19:0cycw7/19:0cycw7) => CL(16:1(9Z)/14:0/19:0cycw7/19:0cycw7) + Ethanolamine

## Linked pathways
Glycolysis and Pyruvate Dehydrogenase (SMP0000807) via Dihydroxyacetone phosphate

## Proteins
Cardiolipin synthase A (clsA, B7V5T6); acyl-[acp]; Phosphatidylserine decarboxylase proenzyme (psd, A6VD70); Glycerol-3-phosphate acyltransferase (plsB, B7V2U0)

## Metabolites
CDP-DG(16:1(9Z)/14:0); CDP-DG(19:0cycw7/19:0cycw7); CL(16:1(9Z)/14:0/19:0cycw7/19:0cycw7); Carbon dioxide; Coenzyme A; Cytidine monophosphate; Cytidine triphosphate; Dihydroxyacetone phosphate; Ethanolamine; Glycerol; Glycerol 3-phosphate; Hydrogen Ion; L-Serine; LPA(16:1(9Z)/0:0); NADP; NADPH; PA(16:1(9Z)/14:0); PE(16:1(9Z)/14:0); PG(16:1(9Z)/14:0); PG(19:0cycw7/19:0cycw7); PGP(19:0cycw7/19:0cycw7); PS(16:1(9Z)/14:0); Palmitoleyl-CoA; Phosphate; Pyrophosphate; Tetradecanoyl-CoA; Water; a holo-[acyl-carrier protein]

## References
PMID 17038190, PMID 28767643, PMID 8654980, PMID 10984043, PMID 19047519